A KEGG organism pathway
Organism: Candidatus Nitrososphaera evergladensis (Prokaryotes > Archaea > Nitrososphaerota > Nitrososphaera)
The steps and any description are KEGG's general ones. This genome's genes are matched to them by orthology.

## Reactions
  Acetoacetyl-[acp] => (3R)-3-Hydroxybutanoyl-[acyl-carrier protein]. (3R)-3-Hydroxybutanoyl-[acyl-carrier protein] + NADP+ <=> Acetoacetyl-[acp] + NADPH + H+ (R04533, EC 1.1.1.100). Catalysed by 3-oxoacyl-[acyl-carrier protein] reductase: NTE_01149, NTE_01727, NTE_02584.
  But-2-enoyl-[acyl-carrier protein] => Butyryl-[acp]. Butyryl-[acp] + NAD+ <=> But-2-enoyl-[acyl-carrier protein] + NADH + H+ (R04429, EC 1.3.1.9). Catalysed by enoyl-[acyl-carrier protein] reductase II: NTE_00534.
  3-Oxohexanoyl-[acp] => (3R)-3-Hydroxyhexanoyl-[acyl-carrier protein]. (3R)-3-Hydroxyhexanoyl-[acyl-carrier protein] + NADP+ <=> 3-Oxohexanoyl-[acp] + NADPH + H+ (R04953, EC 1.1.1.100). Catalysed by 3-oxoacyl-[acyl-carrier protein] reductase: NTE_01149, NTE_01727, NTE_02584.
  trans-Hex-2-enoyl-[acp] => Hexanoyl-[acp]. Hexanoyl-[acp] + NAD+ <=> trans-Hex-2-enoyl-[acp] + NADH + H+ (R04955, EC 1.3.1.9). Catalysed by enoyl-[acyl-carrier protein] reductase II: NTE_00534.
  3-Oxooctanoyl-[acp] => (3R)-3-Hydroxyoctanoyl-[acyl-carrier protein]. (3R)-3-Hydroxyoctanoyl-[acyl-carrier protein] + NADP+ <=> 3-Oxooctanoyl-[acp] + NADPH + H+ (R04536, EC 1.1.1.100). Catalysed by 3-oxoacyl-[acyl-carrier protein] reductase: NTE_01149, NTE_01727, NTE_02584.
  trans-Oct-2-enoyl-[acp] => Octanoyl-[acp]. Octanoyl-[acp] + NAD+ <=> trans-Oct-2-enoyl-[acp] + NADH + H+ (R04958, EC 1.3.1.9). Catalysed by enoyl-[acyl-carrier protein] reductase II: NTE_00534.
  3-Oxodecanoyl-[acp] => (3R)-3-Hydroxydecanoyl-[acyl-carrier protein]. (3R)-3-Hydroxydecanoyl-[acyl-carrier protein] + NADP+ <=> 3-Oxodecanoyl-[acp] + NADPH (R04534, EC 1.1.1.100). Catalysed by 3-oxoacyl-[acyl-carrier protein] reductase: NTE_01149, NTE_01727, NTE_02584.
  trans-Dec-2-enoyl-[acp] => Decanoyl-[acp]. Decanoyl-[acp] + NAD+ <=> trans-Dec-2-enoyl-[acp] + NADH + H+ (R04961, EC 1.3.1.9). Catalysed by enoyl-[acyl-carrier protein] reductase II: NTE_00534.
  3-Oxododecanoyl-[acp] => (3R)-3-Hydroxydodecanoyl-[acyl-carrier protein]. (3R)-3-Hydroxydodecanoyl-[acyl-carrier protein] + NADP+ <=> 3-Oxododecanoyl-[acp] + NADPH + H+ (R04964, EC 1.1.1.100). Catalysed by 3-oxoacyl-[acyl-carrier protein] reductase: NTE_01149, NTE_01727, NTE_02584.
  trans-Dodec-2-enoyl-[acp] => Dodecanoyl-[acyl-carrier protein]. Dodecanoyl-[acyl-carrier protein] + NAD+ <=> trans-Dodec-2-enoyl-[acp] + NADH + H+ (R04724, EC 1.3.1.9). Catalysed by enoyl-[acyl-carrier protein] reductase II: NTE_00534.
  3-Oxotetradecanoyl-[acp] => (3R)-3-Hydroxytetradecanoyl-[acyl-carrier protein]. (3R)-3-Hydroxytetradecanoyl-[acyl-carrier protein] + NADP+ <=> 3-Oxotetradecanoyl-[acp] + NADPH + H+ (R04566, EC 1.1.1.100). Catalysed by 3-oxoacyl-[acyl-carrier protein] reductase: NTE_01149, NTE_01727, NTE_02584.
  trans-Tetradec-2-enoyl-[acp] => Tetradecanoyl-[acp]. Tetradecanoyl-[acp] + NAD+ <=> trans-Tetradec-2-enoyl-[acp] + NADH + H+ (R04966, EC 1.3.1.9). Catalysed by enoyl-[acyl-carrier protein] reductase II: NTE_00534.
  3-Oxohexadecanoyl-[acp] => (3R)-3-Hydroxypalmitoyl-[acyl-carrier protein]. (3R)-3-Hydroxypalmitoyl-[acyl-carrier protein] + NADP+ <=> 3-Oxohexadecanoyl-[acp] + NADPH + H+ (R04543, EC 1.1.1.100). Catalysed by 3-oxoacyl-[acyl-carrier protein] reductase: NTE_01149, NTE_01727, NTE_02584.
  trans-Hexadec-2-enoyl-[acp] => Hexadecanoyl-[acp]. Hexadecanoyl-[acp] + NAD+ <=> trans-Hexadec-2-enoyl-[acp] + NADH + H+ (R04969, EC 1.3.1.9). Catalysed by enoyl-[acyl-carrier protein] reductase II: NTE_00534.
  3-Oxohexanoyl-CoA <=> Butanoyl-CoA + Acetyl-CoA. Acetyl-CoA + Butanoyl-CoA <=> CoA + 3-Oxohexanoyl-CoA (R01177, EC 2.3.1.9). Catalysed by acetyl-CoA C-acetyltransferase: NTE_00104, NTE_01815.
  Acetoacetyl-CoA <=> Acetyl-CoA. 2 Acetyl-CoA <=> CoA + Acetoacetyl-CoA (R00238, EC 2.3.1.9). Catalysed by acetyl-CoA C-acetyltransferase: NTE_00104, NTE_01815.
  3-Oxostearoyl-[acp] => (3R)-3-Hydroxyoctadecanoyl-[acyl-carrier protein]. 3-Oxostearoyl-[acp] + NADPH + H+ <=> (3R)-3-Hydroxyoctadecanoyl-[acyl-carrier protein] + NADP+ (R07763, EC 1.1.1.100). Catalysed by 3-oxoacyl-[acyl-carrier protein] reductase: NTE_01149, NTE_01727, NTE_02584.
  (2E)-Octadecenoyl-[acp] => Octadecanoyl-[acyl-carrier protein]. (2E)-Octadecenoyl-[acp] + NADH + H+ <=> Octadecanoyl-[acyl-carrier protein] + NAD+ (R07765, EC 1.3.1.9). Catalysed by enoyl-[acyl-carrier protein] reductase II: NTE_00534.

The pathway described above: Fatty acid metabolism - Candidatus Nitrososphaera evergladensis
KEGG pathway nev01212
Class: Pathway map
